NAD phosphorylation and dephosphorylation in an organism or community that the file does not name
Subsystem of GCA_014931415.1 (dienerlab/2026_strain_course), a genome-scale metabolic model of an organism or community that the file does not name. It holds 15 reactions and 11 genes.

reaction | equation | compartment | EC | gene rule | PMID
rxn00077_c0: ATP:NAD+ 2'-phosphotransferase | ATP + NAD → H+ + ADP + NADP | cytosol | 2.7.1.23 | CP063121_1_1141 | -
rxn00083_c0: NADPH:NAD+ oxidoreductase (B-specific) | NAD + NADPH ⇌ NADH + NADP | cytosol | 7.1.1.1 | CP063121_1_1286 and CP063121_1_1287 | -
rxn00088_c0: NADP+ 2'-phosphohydrolase | H2O + NADP → Phosphate + NAD | cytosol | 3.1.3.2, 3.1.3.1 | CP063121_1_1285 or CP063121_1_1390 or CP063121_1_1600 or CP063121_1_227 or CP063121_1_358 or CP063121_1_365 or CP063121_1_434 or CP063121_1_895 | -
rxn00391_c0: Riboflavin-5-phosphate phosphohydrolase (acid optimum) | H2O + FMN → Phosphate + Riboflavin | cytosol | 3.1.3.2, 3.1.3.1 | CP063121_1_1285 or CP063121_1_1390 or CP063121_1_1600 or CP063121_1_227 or CP063121_1_358 or CP063121_1_365 or CP063121_1_434 or CP063121_1_895 | -
rxn00743_c0: Glycerone phosphate phosphohydrolase (alkaline optimum) | H2O + Glycerone-phosphate → Phosphate + Glycerone | cytosol | 3.1.3.2, 3.1.3.1 | CP063121_1_1285 or CP063121_1_1390 or CP063121_1_1600 or CP063121_1_227 or CP063121_1_358 or CP063121_1_365 or CP063121_1_434 or CP063121_1_895 | -
rxn01539_c0: thiamin monophosphate phosphohydrolase | H2O + Thiamine phosphate → Phosphate + Thiamin | cytosol | 3.1.3.2, 3.1.3.1 | CP063121_1_1285 or CP063121_1_1390 or CP063121_1_1600 or CP063121_1_227 or CP063121_1_358 or CP063121_1_365 or CP063121_1_434 or CP063121_1_895 | -
rxn02166_c0: 4-Nitrophenyl phosphate phosphohydrolase | H2O + 4-Nitrophenyl phosphate → Phosphate + PNP | cytosol | 3.1.3.2, 3.1.3.1 | CP063121_1_1285 or CP063121_1_1390 or CP063121_1_1600 or CP063121_1_227 or CP063121_1_358 or CP063121_1_365 or CP063121_1_434 or CP063121_1_895 | -
rxn03167_c0: 2-Amino-4-hydroxy-6-(erythro-1,2,3-trihydroxypropyl) dihydropteridine triphosphate phosphohydrolase (alkaline optimum) | 3 H2O + 7,8-Dihydroneopterin 3'-triphosphate → 3 Phosphate + 2 H+ + Dihydroneopterin | cytosol | 3.1.3.2, 3.1.3.1 | CP063121_1_1285 or CP063121_1_1390 or CP063121_1_1600 or CP063121_1_227 or CP063121_1_358 or CP063121_1_365 or CP063121_1_434 or CP063121_1_895 | -
rxn09295_c0: NAD(P) transhydrogenase (periplasm) | NADH [cytosol] + NADP [cytosol] + 2 H+ [extracellular space] → 2 H+ [cytosol] + NAD [cytosol] + NADPH [cytosol] | several | 7.1.1.1 | CP063121_1_1286 and CP063121_1_1287 | -
rxn10056_c0: NAD kinase (GTP) | NAD + GTP → H+ + NADP + GDP | cytosol | 2.7.1.23 | CP063121_1_1141 | -
rxn10057_c0: NAD kinase (dATP) | NAD + dATP → H+ + NADP + dADP | cytosol | 2.7.1.23 | CP063121_1_1141 | -
rxn10058_c0: NAD kinase (dGTP) | NAD + dGTP → H+ + NADP + dGDP | cytosol | 2.7.1.23 | CP063121_1_1141 | -
rxn10059_c0: NAD kinase (dCTP) | NAD + dCTP → H+ + NADP + dCDP | cytosol | 2.7.1.23 | CP063121_1_1141 | -
rxn10060_c0: NAD kinase (dTTP) | NAD + TTP → H+ + NADP + dTDP | cytosol | 2.7.1.23 | CP063121_1_1141 | -
rxn25123_c0: alkaline phosphatase | H2O + ethylphosphate → Phosphate + Ethanol | cytosol | 3.1.3.2, 3.1.3.1 | CP063121_1_1285 or CP063121_1_1390 or CP063121_1_1600 or CP063121_1_227 or CP063121_1_358 or CP063121_1_365 or CP063121_1_434 or CP063121_1_895 | -

Genes: CP063121_1_1141, CP063121_1_1286, CP063121_1_1287, CP063121_1_1285, CP063121_1_1390, CP063121_1_1600, CP063121_1_227, CP063121_1_358, CP063121_1_365, CP063121_1_434, CP063121_1_895